Pathway: Butanoate metabolism - Rhodococcus sp. P1Y
KEGG pathway rhop00650
Organism: Rhodococcus sp. P1Y (Prokaryotes > Bacteria > Actinomycetota > Rhodococcus)
Genes are placed on KEGG's reference pathway by orthology. The organism may not use every step.
Class: Metabolism > Carbohydrate metabolism

[GABA (gamma-Aminobutyrate) shunt (module M00027, complete in this genome)]
1. L-Glutamate => 4-Aminobutanoate. L-Glutamate <=> 4-Aminobutanoate + CO2 (R00261, EC 4.1.1.15). Catalysed by glutamate decarboxylase: D8W71_03750.
2. 4-Aminobutanoate <=> Succinate semialdehyde. 4-Aminobutanoate + 2-Oxoglutarate <=> Succinate semialdehyde + L-Glutamate (R01648, EC 2.6.1.19). Catalysed by 4-aminobutyrate aminotransferase: D8W71_19880; 4-aminobutyrate aminotransferase / (S)-3-amino-2-methylpropionate transaminase / 5-aminovalerate transaminase: gabT (D8W71_07875).
3. Succinate semialdehyde => Succinate. Succinate semialdehyde + NAD+ + H2O <=> Succinate + NADH + H+ (R00713, EC 1.2.1.16). Catalysed by succinate-semialdehyde dehydrogenase / glutarate-semialdehyde dehydrogenase: D8W71_02875, D8W71_07870, D8W71_10470, D8W71_19870, D8W71_20750, D8W71_21000, D8W71_22540. Alternatively: Succinate semialdehyde + NADP+ + H2O <=> Succinate + NADPH + H+ (R00714, EC 1.2.1.16, 1.2.1.79). Catalysed by succinate-semialdehyde dehydrogenase / glutarate-semialdehyde dehydrogenase: D8W71_02875, D8W71_07870, D8W71_10470, D8W71_19870, D8W71_20750, D8W71_21000, D8W71_22540.

[Ketone body biosynthesis, acetyl-CoA => acetoacetate/3-hydroxybutyrate/acetone (module M00088, partly present)]
1. Acetyl-CoA <=> Acetoacetyl-CoA. 2 Acetyl-CoA <=> CoA + Acetoacetyl-CoA (R00238, EC 2.3.1.9). Catalysed by acetyl-CoA C-acetyltransferase: D8W71_01030, D8W71_01675, D8W71_03010, D8W71_05975, D8W71_07960, D8W71_11350, D8W71_11545, D8W71_12490, D8W71_20025, D8W71_20955, D8W71_21145, D8W71_21450, D8W71_24640, D8W71_26825.
2. Acetoacetyl-CoA + Acetyl-CoA => (S)-3-Hydroxy-3-methylglutaryl-CoA. Reaction R01978. No gene is listed for this step.
3. (S)-3-Hydroxy-3-methylglutaryl-CoA => Acetoacetate + Acetyl-CoA. (S)-3-Hydroxy-3-methylglutaryl-CoA <=> Acetyl-CoA + Acetoacetate (R01360, EC 4.1.3.4). Catalysed by hydroxymethylglutaryl-CoA lyase: D8W71_08495, D8W71_10400.
4. Acetoacetate <=> (R)-3-Hydroxybutanoate. (R)-3-Hydroxybutanoate + NAD+ <=> Acetoacetate + NADH + H+ (R01361, EC 1.1.1.30). Catalysed by 3-hydroxybutyrate dehydrogenase: D8W71_01100.
5. From the product of step 3: Acetoacetate => Acetone. Reaction R01366. No gene is listed for this step.

[Further reactions]
* Acetoacetate <=> Acetoacetyl-CoA. Succinyl-CoA + Acetoacetate <=> Succinate + Acetoacetyl-CoA (R00410, EC 2.8.3.5). Catalysed by 3-oxoacid CoA-transferase subunit A: D8W71_01310, D8W71_20010; 3-oxoacid CoA-transferase subunit B: D8W71_01305, D8W71_20005.
* Acetoacetate => Acetoacetyl-CoA. ATP + Acetoacetate + CoA <=> AMP + Diphosphate + Acetoacetyl-CoA (R01357, EC 6.2.1.16). Catalysed by acetoacetyl-CoA synthetase: D8W71_12700.
* Propan-2-ol <=> Acetone. Propan-2-ol + NAD+ <=> Acetone + NADH + H+ (R10703, EC 1.1.1.-). Catalysed by NAD+-dependent secondary alcohol dehydrogenase Adh1: D8W71_25785.
* Succinate <=> Fumarate. Quinone + Succinate <=> Hydroquinone + Fumarate (R02164, EC 1.3.5.1). Catalysed by succinate dehydrogenase flavoprotein subunit: D8W71_01595, D8W71_13480; succinate dehydrogenase iron-sulfur subunit: D8W71_13475; succinate dehydrogenase cytochrome b subunit: sdhC (D8W71_13490); succinate dehydrogenase membrane anchor subunit: D8W71_13485.
* (R)-Malate <=> Pyruvate. (R)-Malate + NAD+ <=> Pyruvate + CO2 + NADH + H+ (R00215, EC 1.1.1.83). Catalysed by tartrate dehydrogenase/decarboxylase / D-malate dehydrogenase: D8W71_08655.
* Pyruvate => (S)-2-Acetolactate. (S)-2-Acetolactate + CO2 <=> 2 Pyruvate (R00226, EC 2.2.1.6). Catalysed by acetolactate synthase I/II/III large subunit: D8W71_11635, D8W71_14710, D8W71_21035; acetolactate synthase I/III small subunit: ilvN (D8W71_14715).
* (R)-Acetoin <=> (R,R)-Butane-2,3-diol. (R,R)-Butane-2,3-diol + NAD+ <=> (R)-Acetoin + NADH + H+ (R02946, EC 1.1.1.4). Catalysed by (R,R)-butanediol dehydrogenase / meso-butanediol dehydrogenase / diacetyl reductase: D8W71_00430, D8W71_21805; meso-butanediol dehydrogenase / (S,S)-butanediol dehydrogenase / diacetyl reductase: D8W71_00425.
* Diacetyl => (R)-Acetoin. (R)-Acetoin + NAD+ <=> Diacetyl + NADH + H+ (R02855, EC 1.1.1.303). Catalysed by (R,R)-butanediol dehydrogenase / meso-butanediol dehydrogenase / diacetyl reductase: D8W71_00430, D8W71_21805; meso-butanediol dehydrogenase / (S,S)-butanediol dehydrogenase / diacetyl reductase: D8W71_00425.
* Diacetyl => (S)-Acetoin. Diacetyl + NADH + H+ <=> (S)-Acetoin + NAD+ (R09078, EC 1.1.1.304). Catalysed by meso-butanediol dehydrogenase / (S,S)-butanediol dehydrogenase / diacetyl reductase: D8W71_00425.
* (S)-Acetoin <=> (S,S)-Butane-2,3-diol. (S,S)-Butane-2,3-diol + NAD+ <=> (S)-Acetoin + NADH + H+ (R03707, EC 1.1.1.76). Catalysed by meso-butanediol dehydrogenase / (S,S)-butanediol dehydrogenase / diacetyl reductase: D8W71_00425.
* Butanal => Butanoyl-CoA. Butanal + CoA + NAD+ <=> Butanoyl-CoA + NADH + H+ (R01172, EC 1.2.1.10). Catalysed by acetaldehyde dehydrogenase: D8W71_01705.
* Crotonoyl-CoA <=> (S)-3-Hydroxybutanoyl-CoA. (S)-3-Hydroxybutanoyl-CoA <=> Crotonoyl-CoA + H2O (R03026, EC 4.2.1.150, 4.2.1.17). Catalysed by enoyl-CoA hydratase: D8W71_14555; short-chain-enoyl-CoA hydratase: D8W71_11560; 3-hydroxyacyl-CoA dehydrogenase / enoyl-CoA hydratase / 3-hydroxybutyryl-CoA epimerase: D8W71_01025.
* (S)-3-Hydroxybutanoyl-CoA <=> Acetoacetyl-CoA. (S)-3-Hydroxybutanoyl-CoA + NAD+ <=> Acetoacetyl-CoA + NADH + H+ (R01975, EC 1.1.1.35). Catalysed by 3-hydroxyacyl-CoA dehydrogenase / enoyl-CoA hydratase / 3-hydroxybutyryl-CoA epimerase: D8W71_01025.
* (S)-3-Hydroxybutanoyl-CoA <=> Acetoacetyl-CoA. (S)-3-Hydroxybutanoyl-CoA + NADP+ <=> Acetoacetyl-CoA + NADPH + H+ (R01976, EC 1.1.1.157). Catalysed by 3-hydroxybutyryl-CoA dehydrogenase: D8W71_05520, D8W71_25505.
* (S)-3-Hydroxybutanoyl-CoA <=> (R)-3-Hydroxybutanoyl-CoA (R03276, EC 5.1.2.3). Catalysed by 3-hydroxyacyl-CoA dehydrogenase / enoyl-CoA hydratase / 3-hydroxybutyryl-CoA epimerase: D8W71_01025.
* Maleic acid <=> Fumarate (R01087, EC 5.2.1.1). Catalysed by maleate isomerase: D8W71_11220.
* meso-2,3-Butanediol <=> (S)-Acetoin. meso-2,3-Butanediol + NAD+ <=> (S)-Acetoin + NADH + H+ (R10504, EC 1.1.1.-). Catalysed by (R,R)-butanediol dehydrogenase / meso-butanediol dehydrogenase / diacetyl reductase: D8W71_00430, D8W71_21805.
* meso-2,3-Butanediol <=> (R)-Acetoin. meso-2,3-Butanediol + NAD+ <=> (R)-Acetoin + NADH + H+ (R10505, EC 1.1.1.-). Catalysed by meso-butanediol dehydrogenase / (S,S)-butanediol dehydrogenase / diacetyl reductase: D8W71_00425.

[Modules complete in this genome]
* GABA (gamma-Aminobutyrate) shunt (M00027)
